One subsystem of Path2Models BMID000000140561, a genome-scale metabolic model of Arcobacter nitrofigilis (strain ATCC 33309 / DSM 7299 / LMG 7604 / NCTC 12251 / CI): 9 reactions and 6 genes.
The model assigns no subsystems; reactions are grouped by the KEGG pathway of their KEGG reaction, so a group may be only a fragment of its pathway. Arrows are two-way because the pipeline did not curate directions.

- H(+) + 4-Hydroxy-3-polyprenylbenzoate <=> CO(2) + 2-Polyprenylphenol in the intracellular. 4-hydroxy-3-polyprenylbenzoate carboxy-lyase (EC 4.1.1.-), encoded by Arnit_1964 or Arnit_2650.
- H(+) + 4-hydroxy-3-octaprenylbenzoate <=> CO(2) + 2-octaprenylphenol in the intracellular. 3-octaprenyl-4-hydroxybenzoate carboxy-lyase (EC 4.1.1.-), encoded by Arnit_1964 or Arnit_2650.
- H(+) + Phylloquinone + S-adenosyl-L-homocysteine <=> S-adenosyl-L-methionine + demethylphylloquinone in the intracellular. R06859 (EC 2.1.1.163), encoded by Arnit_0687.
- H(+) + S-adenosyl-L-homocysteine + Menaquinone <=> S-adenosyl-L-methionine + 2-Demethylmenaquinone in the intracellular. S-adenosyl-L-methione:demethylmenaquinone methyltransferase (EC 2.1.1.163), encoded by Arnit_0687.
- S-adenosyl-L-homocysteine + 2-Polyprenyl-3-methyl-6-methoxy-1,4-benzoquinone <=> S-adenosyl-L-methionine + 2-Polyprenyl-6-methoxy-1,4-benzoquinone in the intracellular. R08774 (EC 2.1.1.201), encoded by Arnit_0687.
- H(+) + S-adenosyl-L-homocysteine + 2-Octaprenyl-3-methyl-6-methoxy-1,4-benzoquinone <=> S-adenosyl-L-methionine + 6-methoxy-2-octaprenyl-1,4-benzoquinone in the intracellular. methyltransferase (EC 2.1.1.163, 2.1.1.201), encoded by Arnit_0687.
- 2-oxoglutarate + L-tyrosine zwitterion <=> 3-(4-hydroxyphenyl)pyruvate + L-glutamate in the intracellular. L-tyrosine:2-oxoglutarate aminotransferase (EC 2.6.1.1, 2.6.1.5, 2.6.1.57, 2.6.1.9), encoded by Arnit_2066 or Arnit_0429.
- H(+) + diphosphate(3-) + 4-Hydroxy-3-polyprenylbenzoate <=> 4-hydroxybenzoate + all-trans-Polyprenyl diphosphate in the intracellular. Polyisopentenylpyrolinate:4-hydroxybenzoate nonaprenyltransferase (EC 2.5.1.-, 2.5.1.39), encoded by Arnit_0175.
- 4-hydroxybenzoate + all-trans-Octaprenyl diphosphate <=> diphosphate(3-) + 4-hydroxy-3-octaprenylbenzoate in the intracellular. all-trans-octaprenyl-diphosphate:4-hydroxybenzoate 3-octaprenyltransferase (EC 2.5.1.-, 2.5.1.39), encoded by Arnit_0175.

Subsystem: Ubiquinone and other terpenoid-quinone biosynthesis